One subsystem of HNC47_without_fbc (Kange2014/dGSMEF), a genome-scale metabolic model of an organism or community that the file does not name: 6 reactions and 10 genes.
The model file names no subsystems; reactions are grouped by the subsystem or pathway that their identifiers have in BiGG, VMH, KEGG or MetaCyc, so a group may be only a fragment of its pathway.

1. Glutaminase, EC 1.4.1.13, 1.4.7.1, 3.5.1.2
   H2O + L-Glutamine -> L-Glutamate + Ammonium  (periplasm)
   Genes: HNC47_02845

2. Glutamine synthetase, EC 6.3.1.2
   ATP + L-Glutamate + Ammonium -> H+ + ADP + L-Glutamine + Phosphate  (cytosol)
   Genes: HNC47_03842 or HNC47_01295

3. Glutaminase, EC 1.4.1.13, 1.4.7.1, 3.5.1.2
   H2O + L-Glutamine -> L-Glutamate + Ammonium  (cytosol)
   Genes: HNC47_01806 or HNC47_00461 or HNC47_01509

4. Glutamate Decarboxylase, EC 4.1.1.15
   H+ + L-Glutamate -> CO2 + 4-Aminobutanoate  (cytosol)
   Genes: HNC47_03426

5. Glutamate dehydrogenase (NADP), EC 1.4.1.13, 1.4.1.3, 1.4.1.4
   L-Glutamate + Nicotinamide adenine dinucleotide phosphate + H2O <-> H+ + Nicotinamide adenine dinucleotide phosphate - reduced + Ammonium + 2-Oxoglutarate  (cytosol)
   Genes: HNC47_01753

6. Glutamate synthase (NADPH), EC 1.4.1.13
   2-Oxoglutarate + Nicotinamide adenine dinucleotide phosphate - reduced + H+ + L-Glutamine -> 2 L-Glutamate + Nicotinamide adenine dinucleotide phosphate  (cytosol)
   Genes: HNC47_03120 and HNC47_03121

Subsystem: Glutamate metabolism